Pathway: Biosynthesis of nucleotide sugars - Mycobacterium leprae Br4923
KEGG pathway mlb01250
Organism: Mycobacterium leprae Br4923 (Prokaryotes > Bacteria > Actinomycetota > Mycobacterium)
Derived from the reference map by orthology, which does not show that the pathway is active here.
Only part of this genome's gene assignments is listed here.
Class: Pathway map

UDP-MurNAc biosynthesis, Fru-6P => UDP-MurNAc (module M00995, complete in this genome):
Step 1: D-Fructose 6-phosphate => D-Glucosamine 6-phosphate. L-Glutamine + D-Fructose 6-phosphate <=> L-Glutamate + D-Glucosamine 6-phosphate (R00768, EC 2.6.1.16). Catalysed by glutamine---fructose-6-phosphate transaminase (isomerizing): glmS (MLBr00371).
Step 2: D-Glucosamine 6-phosphate => alpha-D-Glucosamine 1-phosphate. alpha-D-Glucosamine 1-phosphate <=> D-Glucosamine 6-phosphate (R02060, EC 5.4.2.10). Catalysed by phosphoglucosamine mutase: mrsA (MLBr00366).
Step 3: alpha-D-Glucosamine 1-phosphate => N-Acetyl-alpha-D-glucosamine 1-phosphate. Acetyl-CoA + alpha-D-Glucosamine 1-phosphate <=> CoA + N-Acetyl-alpha-D-glucosamine 1-phosphate (R05332, EC 2.3.1.157). Catalysed by bifunctional UDP-N-acetylglucosamine pyrophosphorylase / glucosamine-1-phosphate N-acetyltransferase: glmU (MLBr00249).
Step 4: N-Acetyl-alpha-D-glucosamine 1-phosphate => UDP-N-acetyl-alpha-D-glucosamine. UTP + N-Acetyl-alpha-D-glucosamine 1-phosphate <=> Diphosphate + UDP-N-acetyl-alpha-D-glucosamine (R00416, EC 2.7.7.23). Catalysed by bifunctional UDP-N-acetylglucosamine pyrophosphorylase / glucosamine-1-phosphate N-acetyltransferase: glmU.
Step 5: UDP-N-acetyl-alpha-D-glucosamine => UDP-N-acetyl-3-(1-carboxyvinyl)-D-glucosamine. Phosphoenolpyruvate + UDP-N-acetyl-alpha-D-glucosamine <=> UDP-N-acetyl-3-(1-carboxyvinyl)-D-glucosamine + Orthophosphate (R00660, EC 2.5.1.7). Catalysed by UDP-N-acetylglucosamine 1-carboxyvinyltransferase: murA (MLBr01150).
Step 6: UDP-N-acetyl-3-(1-carboxyvinyl)-D-glucosamine => UDP-N-acetylmuramate. UDP-N-acetylmuramate + NAD+ <=> UDP-N-acetyl-3-(1-carboxyvinyl)-D-glucosamine + NADH + H+ (R03191, EC 1.3.1.98). Catalysed by UDP-N-acetylmuramate dehydrogenase: murB (MLBr02447). Alternatively: UDP-N-acetylmuramate + NADP+ <=> UDP-N-acetyl-3-(1-carboxyvinyl)-D-glucosamine + NADPH + H+ (R03192, EC 1.3.1.98). Catalysed by UDP-N-acetylmuramate dehydrogenase: murB.

dTDP-L-Rha biosynthesis, Glc-1P => dTDP-L-Rha (module M00793, complete in this genome):
Step 1: D-Glucose 1-phosphate => dTDP-glucose. dTTP + D-Glucose 1-phosphate <=> Diphosphate + dTDP-glucose (R02328, EC 2.7.7.24). Catalysed by glucose-1-phosphate thymidylyltransferase: rfbA (MLBr02503).
Step 2: dTDP-glucose => dTDP-4-oxo-6-deoxy-D-glucose. dTDP-glucose <=> dTDP-4-oxo-6-deoxy-D-glucose + H2O (R06513, EC 4.2.1.46). Catalysed by dTDP-glucose 4,6-dehydratase: rmlB (MLBr01964).
Step 3: dTDP-4-oxo-6-deoxy-D-glucose <=> dTDP-4-dehydro-beta-L-rhamnose (R06514, EC 5.1.3.13). Catalysed by dTDP-4-dehydrorhamnose 3,5-epimerase: rmlC (MLBr01965).
Step 4: dTDP-4-dehydro-beta-L-rhamnose => dTDP-L-rhamnose. dTDP-L-rhamnose + NADP+ <=> dTDP-4-dehydro-beta-L-rhamnose + NADPH + H+ (R02777, EC 1.1.1.133). Catalysed by dTDP-4-dehydrorhamnose reductase: rmlD (MLBr00751).

GDP-Man biosynthesis, Fru-6P => GDP-Man (module M01000, complete in this genome):
Step 1: D-Fructose 6-phosphate <=> D-Mannose 6-phosphate. D-Mannose 6-phosphate <=> D-Fructose 6-phosphate (R00772, EC 5.3.1.8). Catalysed by mannose-6-phosphate isomerase: manA (MLBr00765).
Step 2: D-Mannose 6-phosphate <=> D-Mannose 1-phosphate (R01818, EC 5.4.2.8). Catalysed by phosphomannomutase: pmmB (MLBr00706), pmmA (MLBr00763).
Step 3: D-Mannose 1-phosphate => GDP-mannose. GTP + D-Mannose 1-phosphate <=> Diphosphate + GDP-mannose (R00885, EC 2.7.7.13). Catalysed by mannose-1-phosphate guanylyltransferase: rmlA2 (MLBr00753).

UDP-Galf biosynthesis, UDP-Glc => UDP-Galf (module M01004, complete in this genome):
Step 1: UDP-glucose <=> UDP-alpha-D-galactose (R00291, EC 5.1.3.2). Catalysed by UDP-glucose 4-epimerase: rmlB2 (MLBr00204), MLBr02428.
Step 2: UDP-alpha-D-galactose <=> UDP-alpha-D-galactofuranose (R00505, EC 5.4.99.9). Catalysed by UDP-galactopyranose mutase: glf (MLBr00092).

UDP-Glc biosynthesis, Glc => UDP-Glc (module M00549, partly present):
Step 1: alpha-D-Glucose => alpha-D-Glucose 6-phosphate. Polyphosphate + alpha-D-Glucose <=> Polyphosphate + alpha-D-Glucose 6-phosphate (R02189, EC 2.7.1.63). Catalysed by polyphosphate glucokinase: ppgK (MLBr01023).
Step 2: alpha-D-Glucose 6-phosphate => D-Glucose 1-phosphate. Reaction R00959.
Step 3: D-Glucose 1-phosphate => UDP-glucose. UTP + D-Glucose 1-phosphate <=> Diphosphate + UDP-glucose (R00289, EC 2.7.7.9). Catalysed by UTP--glucose-1-phosphate uridylyltransferase: galU (MLBr00182).

Further reactions:
* D-Glucose 1-phosphate => ADP-glucose. ATP + D-Glucose 1-phosphate <=> Diphosphate + ADP-glucose (R00948, EC 2.7.7.27). Catalysed by glucose-1-phosphate adenylyltransferase: glgC (MLBr01069).
* alpha-D-Glucose 6-phosphate <=> D-Fructose 6-phosphate (R13199, EC 5.3.1.9). Catalysed by glucose-6-phosphate isomerase: pgi (MLBr00150).
* UDP-L-arabinose <=> UDP-L-arabinofuranose (R09009, EC 5.4.99.9). Catalysed by UDP-galactopyranose mutase: glf.

Modules complete in this genome:
* dTDP-L-Rha biosynthesis, Glc-1P => dTDP-L-Rha (M00793)
* UDP-GlcNAc biosynthesis, prokaryotes, Fru-6P => UDP-GlcNAc (M00909)
* UDP-MurNAc biosynthesis, Fru-6P => UDP-MurNAc (M00995)
* UDP-Galf biosynthesis, UDP-Glc => UDP-Galf (M01004)
* GDP-Man biosynthesis, Fru-6P => GDP-Man (M01000)
